91892.16 (emmamglass/PATHGENN): Amino sugar and nucleotide sugar metabolism
Organism: Legionella pneumophila subsp. fraseri
17 reactions and 18 genes.
The model file names no subsystems; reactions are grouped by the subsystem or pathway that their identifiers have in BiGG, VMH, KEGG or MetaCyc, so a group may be only a fragment of its pathway.
Identifiers like pth:PTH_2281 are KEGG genes, often of other species, which seem to stand in for this genome's matching genes.

- Chitobiose + H2O <-> 2 N-Acetyl-beta-D-glucosamine in the cytosol. chitobiose N-acetylglucosaminohydrolase (EC 3.2.1.52), encoded by pth:PTH_2281 or lpu:LPE509_01975 or lpm:LP6_0874.
- Phosphoenolpyruvate + N-Acetyl-D-mannosamine + H2O -> 5-acetamido-3,5-dideoxy-D-glycero-beta-D-galacto-non-2-ulopyranosonate + Phosphate in the cytosol. phosphoenolpyruvate:N-acetyl-D-mannosamine C-(1-carboxyvinyl)transferase (phosphate-hydrolysing, 2-carboxy-2-oxoethyl-forming) (EC 2.5.1.56), encoded by ssut:TL13_1188.
- N-Acetylmannosamine 6-phosphate + H2O + Phosphoenolpyruvate -> N-Acetylneuraminate 9-phosphate + Phosphate in the cytosol. Phosphoenolpyruvate:N-Acetyl-D-Mannosamine-6-Phosphate C-(1-Carboxyvinyl)Transferase (Phosphate-Hydrolysing, 2-Carboxy-2-Oxoethyl-Forming) (EC 2.5.1.56, 2.5.1.57), encoded by ssut:TL13_1188.
- D-Glucosamine phosphate <-> D-Glucosamine1-phosphate in the cytosol. Phosphoglucosamine Mutase (EC 5.4.2.10), encoded by lpn:lpg2794.
- Acetyl-CoA + D-Glucosamine1-phosphate -> CoA + H+ + N-Acetyl-D-glucosamine1-phosphate in the cytosol. Glucosamine-1-Phosphate N-Acetyltransferase (EC 2.3.1.157), encoded by lpn:lpg2875 or orb:IPMB12_00550.
- N-Acetyl-D-glucosamine1-phosphate + UTP <-> PPi + UDP-N-acetylglucosamine in the cytosol. Udp-N-Acetylglucosamine Diphosphorylase (EC 2.7.7.23), encoded by lpn:lpg2875 or orb:IPMB12_00550.
- UDP-N-acetylglucosamine -> UDP-2-acetamido-2,6-dideoxy-beta-L-arabino-4-hexulose + H2O in the cytosol. Udp-N-Acetylglucosamine Hydro-Lyase (Inverting; Udp-2-Acetamido-2,6-Dideoxy-Beta-L-Arabino-Hexos-4-Ulose-Forming) (EC 4.2.1.115), encoded by hmu:Hmuk_1471.
- UDP-N-acetylglucosamine + Phosphoenolpyruvate -> UDP-N-acetylglucosamine enolpyruvate + Phosphate in the cytosol. Phosphoenolpyruvate:Udp-N-Acetyl-D-Glucosamine 1-Carboxyvinyl-Transferase (EC 2.5.1.7), encoded by cug:C1N91_07610 or lpn:lpg0847.
- NADP + UDP-MurNAc <-> NADPH + H+ + UDP-N-acetylglucosamine enolpyruvate in the cytosol. UDP-N-acetylmuramate:NADP+ oxidoreductase (EC 1.1.1.158, 1.3.1.98), encoded by lpm:LP6_2644.
- UDP-MurNAc + NAD <-> NADH + H+ + UDP-N-acetylglucosamine enolpyruvate in the cytosol. UDP-N-acetylmuramate:NADP+ oxidoreductase (EC 1.1.1.158, 1.3.1.98), encoded by lpm:LP6_2644.
- UDP-N-acetylglucosamine <-> UDP-N-acetyl-D-mannosamine in the cytosol. UDP-N-acetyl-D-glucosamine 2-epimerase (EC 5.1.3.14), encoded by lpil:LIP_2377.
- UDP-L-Ara4O + L-Glutamate <-> UDP-L-Ara4N + 2-Oxoglutarate in the cytosol. rxn07474 (EC 2.6.1.87, 2.6.1.92), encoded by ccel:CCDG5_0718.
- CDP-4-dehydro-3,6-dideoxy-D-glucose + H2O + NAD <-> CDP-4-dehydro-6-deoxy-D-glucose + NADH + H+ in the cytosol. CDP-4-dehydro-3,6-dideoxy-D-glucose:NAD+ 3-oxydoreductase (EC 1.17.1.1), encoded by msd:MYSTI_07516 or lpo:LPO_3256.
- H2O + NADP + CDP-4-dehydro-3,6-dideoxy-D-glucose <-> NADPH + H+ + CDP-4-dehydro-6-deoxy-D-glucose in the cytosol. CDP-4-dehydro-3,6-dideoxy-D-glucose:NADP+ 3-oxydoreductase (EC 1.17.1.1), encoded by msd:MYSTI_07516 or lpo:LPO_3256.
- 2,4-Bis(acetamido)-2,4,6-trideoxy-beta-L-altropyranose + H2O + Phosphoenolpyruvate -> 5,7-Bis(acetylamino)-3,5,7,9-tetradeoxy-L-glycero-alpha-L-manno-2-nonulopyranosonic acid + Phosphate in the cytosol. phosphoenolpyruvate:2,4-bis(acetylamino)-2,4,6-trideoxy-beta-L-altropyranose transferase (phosphate-hydrolysing, 2,7-acetylamino-transfering, 2-carboxy-2-oxoethyl-forming) (EC 2.5.1.97), encoded by cste:H3L98_05395.
- 5,7-Bis(acetylamino)-3,5,7,9-tetradeoxy-L-glycero-alpha-L-manno-2-nonulopyranosonic acid + CTP -> CMP-5,7-diacetamido-3,5,7,9-tetradeoxy-L-glycero-alpha-L-manno-non-2-ulopyranosonate + PPi + H+ in the cytosol. CTP:pseudaminate cytidylyltransferase (EC 2.7.7.81), encoded by bhl:Bache_1940.
- UDP-L-Ara4FN + H+ + Undecaprenylphosphate <-> Undecaprenyl phosphate alpha-L-Ara4FN + UDP in the cytosol. Udp-4-Deoxy-4-Formamido-L-Arabinose:Undecaprenyl-Phosphate 4-Deoxy-4-Formamido-L-Arabinosyltransferase (EC 2.4.2.-, 2.7.8.30), encoded by mfun:GXM21_11515.